Biosynthesis of vancomycin group antibiotics in Bifidobacterium animalis subsp. lactis B420
Subsystem of Path2Models BMID000000142560, a genome-scale metabolic model of Bifidobacterium animalis subsp. lactis B420. It holds 1 reaction and 1 gene.
The model assigns no subsystems; reactions are grouped by the KEGG pathway of their KEGG reaction, so a group may be only a fragment of its pathway. Arrows are two-way because the pipeline did not curate directions.

reaction | equation | compartment | EC | gene rule | PMID
MNXR5009_i: dTDPglucose 4,6-hydro-lyase | H2O + dTDP-4-dehydro-6-deoxy-alpha-D-glucose <=> dTDP-alpha-D-glucose | intracellular | 4.2.1.46 | W7Y_1381 | -